Reactions with no subsystem in an organism or community that the file does not name (part 119 of 162)
Subsystem of consensus_com (YunliEricHsieh/IMIC), a genome-scale metabolic model of an organism or community that the file does not name. It holds 46886 reactions and 11786 genes.

33374. MNXR153326_c4_r
   MNXM40333 + MNXM436 → MNXM3 + MNXM736654  (cytosol_4)
   Genes: HLX46_RS07725

33375. MNXR154389_c4
   MNXM3 + MNXM727276 + MNXM1092468 → MNXM11 + MNXM728294 + MNXM1092467  (cytosol_4)

33376. MNXR162532_c4
   MNXM1092467 → H2O + MNXM1094261  (cytosol_4)

33377. MNXR156110_c4_r
   H2O + MNXM1094261 → MNXM1091791  (cytosol_4)
   Genes: HLX46_RS11430

33378. MNXR156110_c4
   MNXM1091791 → H2O + MNXM1094261  (cytosol_4)
   Genes: HLX46_RS11430

33379. MNXR162532_c4_r
   H2O + MNXM1094261 → MNXM1092467  (cytosol_4)

33380. MNXR162550_c4
   H2O + MNXM1092467 → MNXM1 + MNXM727276 + MNXM1092468  (cytosol_4)
   Genes: HLX46_RS09360

33381. MNXR162567_c4
   MNXM1 + MNXM738702 + MNXM1091873 → MNXM5 + MNXM1092429  (cytosol_4)

33382. MNXR162567_c4_r
   MNXM5 + MNXM1092429 → MNXM1 + MNXM738702 + MNXM1091873  (cytosol_4)

33383. MNXR162568_c4
   MNXM1 + MNXM738702 + MNXM1091872 → MNXM5 + MNXM6020  (cytosol_4)

33384. MNXR192036_c4
   MNXM5 + MNXM736685 → MNXM1 + MNXM738702 + MNXM1137670  (cytosol_4)
   Genes: HLX46_RS03370 or HLX46_RS14420

33385. MNXR146753_c4
   MNXM1137670 → MNXM1105810  (cytosol_4)

33386. MNXR146753_c4_r
   MNXM1105810 → MNXM1137670  (cytosol_4)

33387. MNXR192036_c4_r
   MNXM1 + MNXM738702 + MNXM1137670 → MNXM5 + MNXM736685  (cytosol_4)
   Genes: HLX46_RS03370 or HLX46_RS14420

33388. MNXR145250_c4
   MNXM5 + MNXM1103903 → MNXM1 + MNXM738702 + MNXM730402  (cytosol_4)
   Genes: HLX46_RS03370 or HLX46_RS14420

33389. MNXR162569_c4
   MNXM1 + MNXM738702 + MNXM1091871 → MNXM5 + MNXM1092440  (cytosol_4)

33390. MNXR162569_c4_r
   MNXM5 + MNXM1092440 → MNXM1 + MNXM738702 + MNXM1091871  (cytosol_4)

33391. MNXR162571_c4
   MNXM1 + MNXM738702 + MNXM1091917 → MNXM5 + MNXM6018  (cytosol_4)

33392. MNXR191204_c4
   MNXM5 + MNXM89661 → MNXM1 + MNXM738702 + MNXM1093495  (cytosol_4)
   Genes: HLX46_RS07380

33393. MNXR105305_c4
   MNXM1 + MNXM1093495 → MNXM13 + MNXM20  (cytosol_4)
   Genes: HLX46_RS07380

33394. MNXR153293_c4
   MNXM20 + MNXM738068 → MNXM741173 + MNXM1214  (cytosol_4)
   Genes: HLX46_RS09960

33395. MNXR146789_c4
   MNXM726339 + MNXM1214 → MNXM23 + MNXM1094289  (cytosol_4)

33396. MNXR152927_c4
   MNXM741334 + MNXM1094289 + MNXM418 → MNXM1 + MNXM26 + MNXM729076 + MNXM726339 + MNXM738068  (cytosol_4)
   Genes: HLX46_RS05620

33397. MNXR162572_c4
   MNXM1 + MNXM738702 + MNXM1091880 → MNXM5 + MNXM1092467  (cytosol_4)

33398. MNXR162572_c4_r
   MNXM5 + MNXM1092467 → MNXM1 + MNXM738702 + MNXM1091880  (cytosol_4)

33399. MNXR162573_c4
   MNXM1 + MNXM738702 + MNXM1091891 → MNXM5 + MNXM1092446  (cytosol_4)

33400. MNXR162540_c4
   MNXM1092446 → H2O + MNXM1093195  (cytosol_4)

33401. MNXR156088_c4
   H2O + MNXM1093195 → MNXM1091802  (cytosol_4)
   Genes: HLX46_RS11430

33402. MNXR158003_c4
   MNXM8 + MNXM1091802 → MNXM1 + MNXM10 + MNXM1091891  (cytosol_4)
   Genes: HLX46_RS06105

33403. MNXR173149_c4
   MNXM1 + MNXM10 + MNXM112 → MNXM8 + MNXM1233  (cytosol_4)
   Genes: HLX46_RS03370 or HLX46_RS14420

33404. MNXR191939_c4_r
   MNXM5 + MNXM1233 → MNXM1 + MNXM738702 + MNXM1108176  (cytosol_4)
   Genes: HLX46_RS03370 or HLX46_RS14420

33405. MNXR191939_c4
   MNXM1 + MNXM738702 + MNXM1108176 → MNXM5 + MNXM1233  (cytosol_4)
   Genes: HLX46_RS03370 or HLX46_RS14420

33406. MNXR173149_c4_r
   MNXM8 + MNXM1233 → MNXM1 + MNXM10 + MNXM112  (cytosol_4)
   Genes: HLX46_RS03370 or HLX46_RS14420

33407. MNXR192072_c4
   MNXM1 + MNXM10 + MNXM1108175 → MNXM8 + MNXM1233  (cytosol_4)
   Genes: HLX46_RS03370 or HLX46_RS14420

33408. MNXR192072_c4_r
   MNXM8 + MNXM1233 → MNXM1 + MNXM10 + MNXM1108175  (cytosol_4)
   Genes: HLX46_RS03370 or HLX46_RS14420

33409. MNXR112661_c4
   MNXM1 + MNXM10 + MNXM10331 → MNXM8 + MNXM14287  (cytosol_4)
   Genes: HLX46_RS08800

33410. MNXR96089_c4
   MNXM8 + MNXM1108206 → 2 MNXM1 + MNXM10 + MNXM599  (cytosol_4)
   Genes: HLX46_RS10410 or HLX46_RS11745

33411. MNXR116968_c4
   MNXM1 + MNXM10 + MNXM166689 → MNXM8 + MNXM18754  (cytosol_4)
   Genes: HLX46_RS01890 or HLX46_RS03370 or HLX46_RS04715

33412. MNXR116968_c4_r
   MNXM8 + MNXM18754 → MNXM1 + MNXM10 + MNXM166689  (cytosol_4)
   Genes: HLX46_RS01890 or HLX46_RS03370 or HLX46_RS04715

33413. MNXR182037_c4
   MNXM1 + MNXM10 + MNXM17203 → MNXM8 + MNXM8527  (cytosol_4)
   Genes: HLX46_RS13310

33414. MNXR122713_c4
   MNXM1102072 + MNXM8527 → MNXM1 + MNXM1102167 + MNXM7517  (cytosol_4)
   Genes: HLX46_RS08545

33415. MNXR149828_c4_r
   MNXM1102167 + MNXM739345 → MNXM1102072 + MNXM2152  (cytosol_4)
   Genes: HLX46_RS03850 and HLX46_RS00910

33416. MNXR189904_c4
   2 MNXM1102072 + MNXM414 → MNXM1 + 2 MNXM1102167 + MNXM739346  (cytosol_4)
   Genes: HLX46_RS03850

33417. MNXR162574_c4
   MNXM1 + MNXM738702 + MNXM1091893 → MNXM5 + MNXM1092449  (cytosol_4)

33418. MNXR162518_c4
   MNXM1092449 → H2O + MNXM1093436  (cytosol_4)

33419. MNXR156089_c4
   H2O + MNXM1093436 → MNXM1091809  (cytosol_4)
   Genes: HLX46_RS11430

33420. MNXR158004_c4
   MNXM8 + MNXM1091809 → MNXM1 + MNXM10 + MNXM1091893  (cytosol_4)
   Genes: HLX46_RS06105

33421. MNXR182050_c4
   MNXM1 + MNXM10 + MNXM727389 → MNXM8 + MNXM7517  (cytosol_4)
   Genes: HLX46_RS13310

33422. MNXR153602_c4
   MNXM737340 + MNXM7517 → MNXM25 + MNXM727389  (cytosol_4)
   Genes: HLX46_RS01115

33423. MNXR147683_c4
   MNXM1 + MNXM25 + MNXM729663 → MNXM738068 + MNXM820  (cytosol_4)
   Genes: HLX46_RS03340

33424. MNXR150576_c4
   MNXM3 + MNXM738068 + MNXM727586 → 2 MNXM1 + MNXM11 + MNXM728294 + MNXM731586  (cytosol_4)
   Genes: HLX46_RS10980

33425. MNXR162575_c4
   MNXM1 + MNXM738702 + MNXM1091904 → MNXM5 + MNXM1092454  (cytosol_4)

33426. MNXR162519_c4
   MNXM1092454 → H2O + MNXM1093833  (cytosol_4)

33427. MNXR156090_c4
   H2O + MNXM1093833 → MNXM1091826  (cytosol_4)
   Genes: HLX46_RS11430

33428. MNXR158005_c4
   MNXM8 + MNXM1091826 → MNXM1 + MNXM10 + MNXM1091904  (cytosol_4)

33429. MNXR120673_c4
   MNXM10 + MNXM1105983 + MNXM1102072 → MNXM1 + MNXM729302 + MNXM9 + MNXM8 + MNXM1103313 + MNXM39 + MNXM738804 + MNXM1105099  (cytosol_4)
   Genes: HLX46_RS12485

33430. MNXR191146_c4
   MNXM1108016 + MNXM1105099 → MNXM1 + MNXM274 + MNXM7577  (cytosol_4)
   Genes: HLX46_RS00570

33431. MNXR162576_c4
   MNXM1 + MNXM738702 + MNXM1091903 → MNXM5 + MNXM1092452  (cytosol_4)

33432. MNXR162525_c4
   MNXM1092452 → H2O + MNXM1093698  (cytosol_4)

33433. MNXR156096_c4
   H2O + MNXM1093698 → MNXM1091825  (cytosol_4)
   Genes: HLX46_RS11430

33434. MNXR158011_c4
   MNXM8 + MNXM1091825 → MNXM1 + MNXM10 + MNXM1091903  (cytosol_4)

33435. MNXR192002_c4
   2 MNXM735438 + MNXM10 + 2 MNXM1107903 → MNXM1 + MNXM8 + 2 MNXM732398  (cytosol_4)
   Genes: HLX46_RS11245

33436. MNXR162577_c4
   MNXM1 + MNXM738702 + MNXM1091909 → MNXM5 + MNXM1092464  (cytosol_4)

33437. MNXR162524_c4
   MNXM1092464 → H2O + MNXM1094025  (cytosol_4)

33438. MNXR156095_c4
   H2O + MNXM1094025 → MNXM1091834  (cytosol_4)
   Genes: HLX46_RS11430

33439. MNXR158010_c4
   MNXM8 + MNXM1091834 → MNXM1 + MNXM10 + MNXM1091909  (cytosol_4)

33440. MNXR95015_c4_r
   2 MNXM1 + MNXM10 + MNXM733010 → H2O + MNXM2687 + MNXM8  (cytosol_4)
   Genes: HLX46_RS00230

33441. MNXR96237_c4
   H2O + MNXM8 + MNXM457 → 2 MNXM1 + MNXM10 + MNXM289  (cytosol_4)
   Genes: HLX46_RS01905 or HLX46_RS12775

33442. MNXR152943_c4_r
   MNXM1 + MNXM10 + MNXM310 → MNXM8 + MNXM732880  (cytosol_4)

33443. MNXR101018_c4
   H2O + MNXM8 + MNXM732880 → 2 MNXM1 + MNXM10 + MNXM731835  (cytosol_4)
   Genes: HLX46_RS00205 or HLX46_RS03685 or HLX46_RS09100 or HLX46_RS12775

33444. MNXR152946_c4_r
   2 MNXM1 + MNXM10 + MNXM737265 → H2O + MNXM8 + MNXM473  (cytosol_4)
   Genes: HLX46_RS00205 or HLX46_RS12775

33445. MNXR152945_c4
   H2O + MNXM5 + MNXM473 → MNXM1 + MNXM738702 + MNXM737266  (cytosol_4)
   Genes: HLX46_RS00205 or HLX46_RS01905 or HLX46_RS03685 or HLX46_RS03775 or HLX46_RS08810 or HLX46_RS13285

33446. MNXR162578_c4
   MNXM1 + MNXM738702 + MNXM1091906 → MNXM5 + MNXM1092458  (cytosol_4)

33447. MNXR162523_c4
   MNXM1092458 → H2O + MNXM1094000  (cytosol_4)

33448. MNXR156094_c4
   H2O + MNXM1094000 → MNXM1091828  (cytosol_4)
   Genes: HLX46_RS11430

33449. MNXR158009_c4
   MNXM8 + MNXM1091828 → MNXM1 + MNXM10 + MNXM1091906  (cytosol_4)

33450. MNXR97842_c4_r
   2 MNXM1 + MNXM10 + MNXM1407 → H2O + MNXM8 + MNXM258  (cytosol_4)
   Genes: HLX46_RS11990

33451. MNXR97218_c4
   H2O + MNXM73 + MNXM258 → MNXM9 + MNXM1219  (cytosol_4)
   Genes: HLX46_RS03250 or HLX46_RS04440

33452. MNXR153354_c4
   MNXM1219 → MNXM9 + MNXM736874  (cytosol_4)
   Genes: HLX46_RS12715

33453. MNXR153359_c4
   MNXM736874 → H2O + MNXM611  (cytosol_4)
   Genes: HLX46_RS00140 or HLX46_RS12720

33454. MNXR195432_c4
   MNXM611 → H2O + MNXM1137688  (cytosol_4)
   Genes: HLX46_RS07640

33455. MNXR104378_c4
   MNXM1 + MNXM738702 + MNXM611 → MNXM5 + MNXM602  (cytosol_4)
   Genes: HLX46_RS07635 or HLX46_RS12690

33456. MNXR94991_c4
   H2O + MNXM5 + MNXM422 → 2 MNXM1 + MNXM738702 + MNXM192  (cytosol_4)
   Genes: HLX46_RS00205 or HLX46_RS01470 or HLX46_RS01905 or HLX46_RS03685 or HLX46_RS03735 or HLX46_RS03775 or HLX46_RS08810 or HLX46_RS11480 or HLX46_RS12755 or HLX46_RS13215 or HLX46_RS13285

33457. MNXR95133_c4_r
   MNXM192 + MNXM1107769 → H2O + MNXM56612  (cytosol_4)
   Genes: HLX46_RS00560

33458. MNXR95133_c4
   H2O + MNXM56612 → MNXM192 + MNXM1107769  (cytosol_4)
   Genes: HLX46_RS00560

33459. MNXR145213_c4
   MNXM3 + MNXM1107769 + MNXM90878 → MNXM1 + MNXM11 + MNXM728294 + MNXM741222  (cytosol_4)
   Genes: HLX46_RS06645

33460. MNXR162579_c4
   MNXM1 + MNXM738702 + MNXM1091905 → MNXM5 + MNXM1092456  (cytosol_4)

33461. MNXR162522_c4
   MNXM1092456 → H2O + MNXM1093996  (cytosol_4)

33462. MNXR156093_c4
   H2O + MNXM1093996 → MNXM1091827  (cytosol_4)
   Genes: HLX46_RS11430

33463. MNXR158008_c4
   MNXM8 + MNXM1091827 → MNXM1 + MNXM10 + MNXM1091905  (cytosol_4)

33464. MNXR144947_c4_r
   MNXM1 + MNXM10 + MNXM1108073 → MNXM9 + MNXM8 + MNXM739945  (cytosol_4)
   Genes: HLX46_RS02285 or HLX46_RS11990

33465. MNXR153517_c4_r
   MNXM77 + MNXM739945 → MNXM1106095  (cytosol_4)
   Genes: HLX46_RS00110

33466. MNXR153519_c4
   MNXM1106095 → MNXM77 + MNXM739946  (cytosol_4)
   Genes: HLX46_RS00110

33467. MNXR146574_c4
   MNXM739946 → MNXM77  (cytosol_4)
   Genes: HLX46_RS11980

33468. MNXR95764_c4
   H2O + MNXM77 → MNXM9 + MNXM460  (cytosol_4)
   Genes: HLX46_RS06775 or HLX46_RS08490 or HLX46_RS08820

33469. MNXR97364_c4
   MNXM73 + MNXM460 → MNXM23 + MNXM77  (cytosol_4)
   Genes: HLX46_RS02495

33470. MNXR103140_c4
   H2O + MNXM3 + MNXM23 → 3 MNXM1 + MNXM728294 + MNXM9 + MNXM73  (cytosol_4)

33471. MNXR162580_c4
   MNXM1 + MNXM738702 + MNXM1091908 → MNXM5 + MNXM1092462  (cytosol_4)

33472. MNXR162521_c4
   MNXM1092462 → H2O + MNXM1094014  (cytosol_4)

33473. MNXR156092_c4
   H2O + MNXM1094014 → MNXM1091831  (cytosol_4)
   Genes: HLX46_RS11430

33474. MNXR158007_c4
   MNXM8 + MNXM1091831 → MNXM1 + MNXM10 + MNXM1091908  (cytosol_4)

33475. MNXR145064_c4_r
   MNXM1 + MNXM10 + MNXM731056 → MNXM8 + MNXM731248  (cytosol_4)
   Genes: HLX46_RS14170

33476. MNXR145064_c4
   MNXM8 + MNXM731248 → MNXM1 + MNXM10 + MNXM731056  (cytosol_4)
   Genes: HLX46_RS14170

33477. MNXR188214_c4_r
   MNXM1 + MNXM10 + MNXM1104585 → MNXM8 + MNXM1104693  (cytosol_4)
   Genes: HLX46_RS05885 or HLX46_RS06105

33478. MNXR96697_c4
   MNXM8 + MNXM90 → MNXM1 + MNXM10 + MNXM457  (cytosol_4)
   Genes: HLX46_RS01205 or HLX46_RS12350

33479. MNXR100555_c4_r
   MNXM1 + MNXM1105939 + MNXM10 → MNXM8 + MNXM1104364  (cytosol_4)

33480. MNXR100555_c4
   MNXM8 + MNXM1104364 → MNXM1 + MNXM1105939 + MNXM10  (cytosol_4)

33481. MNXR101040_c4_r
   MNXM1 + MNXM23 + MNXM10 → MNXM8 + MNXM731835  (cytosol_4)
   Genes: HLX46_RS10400 or HLX46_RS12790

33482. MNXR101040_c4
   MNXM8 + MNXM731835 → MNXM1 + MNXM23 + MNXM10  (cytosol_4)
   Genes: HLX46_RS10400 or HLX46_RS12790

33483. MNXR191290_c4_r
   MNXM1 + MNXM10 + MNXM1107898 → MNXM8 + MNXM90126  (cytosol_4)

33484. MNXR152685_c4
   H2O + MNXM8 + MNXM730492 → 2 MNXM1 + MNXM10 + MNXM727086  (cytosol_4)
   Genes: HLX46_RS13285

33485. MNXR145528_c4_r
   MNXM1 + MNXM10 + MNXM731183 → MNXM8 + MNXM1045  (cytosol_4)
   Genes: HLX46_RS09720

33486. MNXR145528_c4
   MNXM8 + MNXM1045 → MNXM1 + MNXM10 + MNXM731183  (cytosol_4)
   Genes: HLX46_RS09720

33487. MNXR101439_c4_r
   MNXM1 + MNXM10 + MNXM46 → MNXM8 + MNXM1107192  (cytosol_4)
   Genes: HLX46_RS03420

33488. MNXR101439_c4
   MNXM8 + MNXM1107192 → MNXM1 + MNXM10 + MNXM46  (cytosol_4)
   Genes: HLX46_RS03420

33489. MNXR102495_c4_r
   MNXM1 + MNXM10 + MNXM1514 → MNXM8 + MNXM1407  (cytosol_4)

33490. MNXR102495_c4
   MNXM8 + MNXM1407 → MNXM1 + MNXM10 + MNXM1514  (cytosol_4)

33491. MNXR100289_c4_r
   MNXM1 + MNXM10 + MNXM20 + MNXM37 → 2 MNXM741173 + MNXM8  (cytosol_4)
   Genes: HLX46_RS05465 or HLX46_RS05470

33492. MNXR140043_c4
   MNXM3 + MNXM741173 + MNXM722728 → MNXM1 + MNXM9 + MNXM40333 + MNXM281  (cytosol_4)
   Genes: HLX46_RS03430

33493. MNXR162581_c4
   MNXM1 + MNXM738702 + MNXM1091907 → MNXM5 + MNXM1092460  (cytosol_4)

33494. MNXR162520_c4
   MNXM1092460 → H2O + MNXM1094012  (cytosol_4)

33495. MNXR156091_c4
   H2O + MNXM1094012 → MNXM1091830  (cytosol_4)
   Genes: HLX46_RS11430

33496. MNXR158006_c4
   MNXM8 + MNXM1091830 → MNXM1 + MNXM10 + MNXM1091907  (cytosol_4)

33497. MNXR144972_c4_r
   MNXM1 + MNXM729302 + MNXM10 + MNXM20 → H2O + MNXM741173 + MNXM8  (cytosol_4)
   Genes: HLX46_RS05405

33498. MNXR100277_c4
   MNXM3 + MNXM741173 → MNXM40333 + MNXM1280  (cytosol_4)
   Genes: HLX46_RS03475

33499. MNXR146314_c4
   MNXM40333 + MNXM741334 → H2O + MNXM735047 + MNXM729076  (cytosol_4)
   Genes: HLX46_RS01420 or HLX46_RS02065 or HLX46_RS02060 or HLX46_RS02945 or (HLX46_RS02050 and HLX46_RS02060)

33500. MNXR146526_c4
   MNXM1 + MNXM738702 + MNXM729076 → MNXM5 + MNXM741334  (cytosol_4)
   Genes: HLX46_RS01420 or HLX46_RS02950 or HLX46_RS02945 or HLX46_RS11800 or (HLX46_RS00885 and HLX46_RS02945)

33501. MNXR191429_c4
   MNXM5 + MNXM733896 → MNXM1 + MNXM738702 + MNXM734122  (cytosol_4)
   Genes: HLX46_RS08985

33502. MNXR188820_c4
   MNXM1 + MNXM3 + MNXM58 → MNXM11 + MNXM1103086  (cytosol_4)
   Genes: HLX46_RS00245 or (HLX46_RS00250 and HLX46_RS00245)

33503. MNXR190488_c4
   MNXM3 + MNXM1103086 → MNXM1 + MNXM40333 + MNXM1104555  (cytosol_4)
   Genes: HLX46_RS00245

33504. MNXR190738_c4
   H2O + MNXM1104555 → MNXM9 + MNXM1103086  (cytosol_4)
   Genes: HLX46_RS08470

33505. MNXR152999_c4
   MNXM741334 + MNXM1103086 → 2 MNXM1 + MNXM728294 + MNXM729076 + MNXM726339  (cytosol_4)
   Genes: HLX46_RS00255 or HLX46_RS01420 or HLX46_RS02945

33506. MNXR188836_c4
   MNXM1 + MNXM3 + MNXM2282 → MNXM11 + MNXM1103323  (cytosol_4)
   Genes: HLX46_RS00245

33507. MNXR190609_c4
   MNXM3 + MNXM1103323 → MNXM1 + MNXM40333 + MNXM1103360  (cytosol_4)
   Genes: HLX46_RS00245

33508. MNXR154426_c4
   MNXM1103360 + MNXM741334 → 2 MNXM1 + MNXM1103458 + MNXM1157 + MNXM729076  (cytosol_4)
   Genes: HLX46_RS01420 or HLX46_RS02945

33509. MNXR152859_c4_r
   MNXM1103458 + MNXM740696 → MNXM727276 + MNXM2214  (cytosol_4)
   Genes: HLX46_RS01915

33510. MNXR152859_c4
   MNXM727276 + MNXM2214 → MNXM1103458 + MNXM740696  (cytosol_4)
   Genes: HLX46_RS01915

33511. MNXR152849_c4
   MNXM1104266 + MNXM740696 → MNXM727276 + MNXM727677  (cytosol_4)
   Genes: HLX46_RS01000 or HLX46_RS01005 or HLX46_RS01010 or HLX46_RS01045 or HLX46_RS08715 or HLX46_RS11560 and HLX46_RS01045 or HLX46_RS01920

33512. MNXR154390_c4
   MNXM3 + MNXM727276 + MNXM1092443 → MNXM11 + MNXM728294 + MNXM1092444  (cytosol_4)

33513. MNXR162551_c4
   H2O + MNXM1092444 → MNXM1 + MNXM727276 + MNXM1092443  (cytosol_4)
   Genes: HLX46_RS09360

33514. MNXR146404_c4
   MNXM1 + MNXM20 + MNXM799 → MNXM13 + MNXM730931  (cytosol_4)
   Genes: HLX46_RS08560

33515. MNXR150167_c4
   MNXM730931 → MNXM23 + MNXM727527  (cytosol_4)
   Genes: HLX46_RS08560

33516. MNXR103379_c4
   MNXM1 + MNXM23 → MNXM13 + MNXM75  (cytosol_4)
   Genes: HLX46_RS11530

33517. MNXR190509_c4
   MNXM727276 + MNXM8 + MNXM75 → MNXM1 + MNXM1104266 + MNXM10  (cytosol_4)
   Genes: HLX46_RS08800 and HLX46_RS03060

33518. MNXR152122_c4_r
   3 MNXM1 + 2 MNXM10 + MNXM1104890 → H2O + 2 MNXM8 + MNXM1104702  (cytosol_4)
   Genes: HLX46_RS00285

33519. MNXR152257_c4
   H2O + MNXM1104702 → 2 MNXM1 + MNXM1104823 + MNXM1106068  (cytosol_4)
   Genes: HLX46_RS01880 or HLX46_RS08680 or HLX46_RS14310

33520. MNXR151527_c4_r
   MNXM1104823 + MNXM732171 → MNXM733032 + MNXM730303  (cytosol_4)
   Genes: HLX46_RS03180

33521. MNXR151527_c4
   MNXM733032 + MNXM730303 → MNXM1104823 + MNXM732171  (cytosol_4)
   Genes: HLX46_RS03180

33522. MNXR145902_c4_r
   MNXM1104823 + MNXM732762 → MNXM733032 + MNXM732168  (cytosol_4)
   Genes: HLX46_RS03180

33523. MNXR145902_c4
   MNXM733032 + MNXM732168 → MNXM1104823 + MNXM732762  (cytosol_4)
   Genes: HLX46_RS03180

33524. MNXR152763_c4_r
   MNXM1104823 + MNXM1101902 → MNXM1104529 + MNXM733032  (cytosol_4)
   Genes: HLX46_RS04850

33525. MNXR146659_c4
   MNXM1104529 + MNXM732173 → MNXM1 + MNXM1102128 + MNXM728116  (cytosol_4)
   Genes: HLX46_RS03165

33526. MNXR146336_c4
   MNXM741333 + MNXM1102128 → H2O + MNXM729075 + MNXM572  (cytosol_4)
   Genes: HLX46_RS02060 or (HLX46_RS02050 and HLX46_RS02060)

33527. MNXR105160_c4_r
   MNXM40333 + MNXM572 → MNXM1 + MNXM3 + MNXM234  (cytosol_4)

33528. MNXR146407_c4
   MNXM1 + MNXM3 + MNXM737787 → MNXM11 + MNXM726941  (cytosol_4)
   Genes: HLX46_RS06110

33529. MNXR153452_c4
   3 MNXM1978 + 3 MNXM726941 → 10 MNXM1 + 6 MNXM728294 + MNXM883  (cytosol_4)

33530. MNXR188864_c4
   MNXM1 + MNXM738702 + MNXM1104774 → MNXM5 + MNXM727276 + MNXM172  (cytosol_4)
   Genes: HLX46_RS03775

33531. MNXR188864_c4_r
   MNXM5 + MNXM727276 + MNXM172 → MNXM1 + MNXM738702 + MNXM1104774  (cytosol_4)
   Genes: HLX46_RS03775

33532. MNXR102149_c4
   MNXM1137663 + MNXM1104774 → MNXM25 + MNXM1104535  (cytosol_4)

33533. MNXR190204_c4
   MNXM1277 + MNXM1104535 → MNXM727276 + MNXM730792  (cytosol_4)
   Genes: HLX46_RS00550

33534. MNXR154392_c4
   MNXM3 + MNXM727276 + MNXM1092465 → MNXM11 + MNXM728294 + MNXM1092466  (cytosol_4)

33535. MNXR162552_c4
   H2O + MNXM1092466 → MNXM1 + MNXM727276 + MNXM1092465  (cytosol_4)
   Genes: HLX46_RS09360

33536. MNXR104650_c4
   5 MNXM1 + 3 MNXM738702 + MNXM726339 → 3 H2O + 3 MNXM5 + MNXM124865  (cytosol_4)
   Genes: HLX46_RS01695

33537. MNXR97007_c4
   MNXM124865 + MNXM418 → MNXM26 + MNXM738068  (cytosol_4)
   Genes: HLX46_RS05620

33538. MNXR190492_c4
   MNXM26 + MNXM1103802 → MNXM1104266 + MNXM729595  (cytosol_4)
   Genes: HLX46_RS01185 and HLX46_RS01190

33539. MNXR189740_c4
   MNXM1104266 + MNXM731586 → MNXM727276 + MNXM726899  (cytosol_4)
   Genes: HLX46_RS05750

33540. MNXR153108_c4
   MNXM61843 + MNXM726899 → 2 MNXM1 + MNXM7133  (cytosol_4)

33541. MNXR104719_c4
   MNXM1 + MNXM737997 → MNXM13 + MNXM732052  (cytosol_4)
   Genes: HLX46_RS13135

33542. MNXR100329_c4
   MNXM3 + MNXM732052 → MNXM1 + MNXM40333 + MNXM275  (cytosol_4)
   Genes: HLX46_RS05040 or HLX46_RS05400

33543. MNXR188918_c4
   MNXM1 + MNXM738702 + MNXM234 + MNXM1102150 → MNXM5 + MNXM1103936 + MNXM257  (cytosol_4)
   Genes: HLX46_RS06515

33544. MNXR144590_c4
   MNXM1103936 + MNXM740461 → MNXM729302 + MNXM1102150 + MNXM731218  (cytosol_4)
   Genes: HLX46_RS00540

33545. MNXR191201_c4
   MNXM234 + MNXM1107623 + MNXM1102150 → MNXM1 + MNXM1103936 + MNXM257 + MNXM1105928  (cytosol_4)
   Genes: HLX46_RS04655

33546. MNXR190625_c4_r
   MNXM1103936 + MNXM1104518 → MNXM1103365 + MNXM1102376  (cytosol_4)
   Genes: HLX46_RS12800

33547. MNXR189171_c4_r
   MNXM737340 + MNXM1103365 → MNXM1104647  (cytosol_4)
   Genes: HLX46_RS08415

33548. MNXR189171_c4
   MNXM1104647 → MNXM737340 + MNXM1103365  (cytosol_4)
   Genes: HLX46_RS08415

33549. MNXR96093_c4
   MNXM737340 + MNXM1108206 → MNXM1 + MNXM25 + MNXM599  (cytosol_4)
   Genes: HLX46_RS10410

33550. MNXR188922_c4
   MNXM1 + MNXM1101289 + MNXM960 → MNXM11 + MNXM662  (cytosol_4)
   Genes: HLX46_RS07190 or HLX46_RS08230

33551. MNXR104907_c4
   MNXM3 + MNXM662 → MNXM40333 + MNXM256  (cytosol_4)
   Genes: HLX46_RS10915

33552. MNXR105310_c4
   MNXM1 + MNXM20 + MNXM256 → MNXM13 + MNXM3480  (cytosol_4)
   Genes: HLX46_RS10925

33553. MNXR146793_c4
   MNXM1024 + MNXM3480 → MNXM256 + MNXM735017  (cytosol_4)
   Genes: HLX46_RS10925

33554. MNXR110598_c4
   MNXM256 + MNXM186 → MNXM739946 + MNXM1108350  (cytosol_4)
   Genes: HLX46_RS08190

33555. MNXR110599_c4
   MNXM736417 + MNXM1108350 → MNXM256 + MNXM460  (cytosol_4)
   Genes: HLX46_RS08190

33556. MNXR143595_c4
   MNXM256 + MNXM733314 → MNXM1104056 + MNXM1108350  (cytosol_4)
   Genes: HLX46_RS08190

33557. MNXR189850_c4
   MNXM1104056 → MNXM145  (cytosol_4)
   Genes: HLX46_RS03365

33558. MNXR104083_c4
   MNXM145 → MNXM186  (cytosol_4)
   Genes: HLX46_RS11635

33559. MNXR146555_c4
   MNXM258 + MNXM186 → MNXM739945 + MNXM1107898  (cytosol_4)
   Genes: HLX46_RS08190

33560. MNXR173115_c4
   MNXM1101474 + MNXM1107898 → MNXM1 + MNXM1106095 + MNXM1102128  (cytosol_4)
   Genes: HLX46_RS07090

33561. MNXR188728_c4
   MNXM1 + MNXM73 + MNXM1102128 → MNXM23 + MNXM1101474  (cytosol_4)
   Genes: HLX46_RS05375

33562. MNXR188547_c4
   H2O + MNXM1101474 → MNXM1 + MNXM11 + MNXM1104823  (cytosol_4)
   Genes: HLX46_RS01880 or HLX46_RS02360

33563. MNXR163018_c4
   MNXM1 + 2 MNXM738702 + MNXM1094296 → H2O + 2 MNXM5 + MNXM1091955  (cytosol_4)
   Genes: HLX46_RS08980

33564. MNXR134314_c4
   MNXM5 + MNXM602 → MNXM1 + MNXM738702 + MNXM114461  (cytosol_4)
   Genes: HLX46_RS07635

33565. MNXR134314_c4_r
   MNXM1 + MNXM738702 + MNXM114461 → MNXM5 + MNXM602  (cytosol_4)
   Genes: HLX46_RS07635

33566. MNXR147597_c4
   MNXM5 + MNXM1118 → MNXM1 + MNXM738702 + MNXM732881  (cytosol_4)
   Genes: HLX46_RS03370 or HLX46_RS14420

33567. MNXR163020_c4
   MNXM1 + 2 MNXM738702 + MNXM1094296 → H2O + 2 MNXM5 + MNXM1091699  (cytosol_4)
   Genes: HLX46_RS08980

33568. MNXR107603_c4
   MNXM5 + MNXM880 → MNXM1 + MNXM738702 + MNXM858  (cytosol_4)
   Genes: HLX46_RS03180 or HLX46_RS06015 or HLX46_RS10975

33569. MNXR163022_c4
   MNXM1 + MNXM738702 + 2 MNXM1094296 → MNXM5 + 2 MNXM1094298  (cytosol_4)
   Genes: HLX46_RS08980

33570. MNXR163023_c4
   MNXM1 + MNXM738702 + 2 MNXM1094298 → MNXM5 + 2 MNXM1094297  (cytosol_4)
   Genes: HLX46_RS08980

33571. MNXR95016_c4
   H2O + MNXM5 + MNXM479 → 2 MNXM1 + MNXM738702 + MNXM735208  (cytosol_4)
   Genes: HLX46_RS00205 or HLX46_RS01905 or HLX46_RS03685 or HLX46_RS03775 or HLX46_RS08810 or HLX46_RS13285

33572. MNXR195375_c4
   MNXM1 + MNXM83 + MNXM731626 → MNXM11 + MNXM1137672  (cytosol_4)
   Genes: HLX46_RS06015

33573. MNXR195377_c4
   MNXM1 + MNXM83 + MNXM91129 → MNXM11 + MNXM1137672  (cytosol_4)
   Genes: HLX46_RS06015

33574. MNXR105140_c4
   4 MNXM1 + MNXM414 → 4 MNXM13 + MNXM735625  (cytosol_4)
   Genes: HLX46_RS13730

33575. MNXR96883_c4
   2 MNXM1 + 2 MNXM735438 + MNXM735625 → 2 MNXM13 + 2 MNXM732620 + MNXM351  (cytosol_4)

33576. MNXR146109_c4
   1.5 MNXM735438 + MNXM351 → 3 H2O + MNXM1108136  (cytosol_4)
   Genes: HLX46_RS04840 or HLX46_RS13725

33577. MNXR99471_c4
   MNXM1108136 + MNXM726711 → 2 MNXM1 + MNXM249  (cytosol_4)
   Genes: HLX46_RS11875

33578. MNXR105153_c4
   2 MNXM1 + H2O + MNXM117 → 2 MNXM729302 + MNXM13  (cytosol_4)
   Genes: HLX46_RS07930

33579. MNXR96486_c4
   MNXM729302 + 2 MNXM3 + MNXM60 → 2 MNXM1 + MNXM9 + 2 MNXM40333 + MNXM138  (cytosol_4)
   Genes: HLX46_RS07740 and HLX46_RS07745

33580. MNXR102137_c4
   MNXM741175 + MNXM138 → MNXM1 + MNXM9 + MNXM732471  (cytosol_4)
   Genes: HLX46_RS09780 and HLX46_RS13700

33581. MNXR151780_c4
   4 MNXM1 + MNXM735438 + 4 MNXM731962 → 2 H2O + 4 MNXM731953  (cytosol_4)
   Genes: HLX46_RS00590 and HLX46_RS02045 and HLX46_RS03305

33582. MNXR151787_c4
   MNXM731834 + 2 MNXM731953 → 2 MNXM1 + MNXM23 + 2 MNXM731962  (cytosol_4)
   Genes: HLX46_RS08765 and HLX46_RS10195

33583. MNXR102097_c4
   MNXM1 + MNXM46 → MNXM13 + MNXM23  (cytosol_4)
   Genes: HLX46_RS00080 or HLX46_RS07565 or HLX46_RS13330 and HLX46_RS09200

33584. MNXR106756_c4
   MNXM23 + MNXM1107904 → MNXM1106156 + MNXM46  (cytosol_4)
   Genes: HLX46_RS09200

33585. MNXR105195_c4
   MNXM1104266 + MNXM1106156 → MNXM727276 + MNXM147794  (cytosol_4)

33586. MNXR105195_c4_r
   MNXM727276 + MNXM147794 → MNXM1104266 + MNXM1106156  (cytosol_4)

33587. MNXR188722_c4
   MNXM1104266 + MNXM118 → MNXM1 + MNXM727276 + MNXM1153  (cytosol_4)

33588. MNXR95900_c4
   H2O + MNXM735438 + MNXM1153 → MNXM729302 + MNXM732620 + MNXM1527  (cytosol_4)
   Genes: HLX46_RS08355 or HLX46_RS12245

33589. MNXR101805_c4
   H2O + MNXM8 + MNXM1527 → 2 MNXM1 + MNXM10 + MNXM2083  (cytosol_4)
   Genes: HLX46_RS00205 or HLX46_RS08810 or HLX46_RS12775

33590. MNXR95708_c4_r
   MNXM1 + MNXM10 + MNXM736417 → MNXM8 + MNXM729800  (cytosol_4)
   Genes: HLX46_RS03060

33591. MNXR103159_c4
   MNXM732620 + MNXM729800 → 2 H2O + MNXM736417  (cytosol_4)
   Genes: HLX46_RS12320

33592. MNXR94792_c4
   MNXM736417 + MNXM732866 → MNXM959  (cytosol_4)
   Genes: HLX46_RS12960

33593. MNXR106991_c4
   MNXM736417 + MNXM186 → MNXM460 + MNXM739946  (cytosol_4)
   Genes: HLX46_RS08190

33594. MNXR97361_c4
   MNXM3 + MNXM460 → MNXM1 + MNXM40333 + MNXM77  (cytosol_4)

33595. MNXR106446_c4
   2 MNXM1 + MNXM735438 + MNXM291 → 2 MNXM13 + MNXM732620  (cytosol_4)
   Genes: HLX46_RS00470

33596. MNXR146538_c4
   MNXM732620 + MNXM741334 → 2 H2O + MNXM729076  (cytosol_4)
   Genes: HLX46_RS01420 or HLX46_RS02945 or HLX46_RS06815 or (HLX46_RS02945 and HLX46_RS06815)

33597. MNXR184212_c4
   2 MNXM1 + 2 MNXM732620 + MNXM53152 → 4 H2O + 2 MNXM13 + MNXM78362  (cytosol_4)
   Genes: HLX46_RS08645

33598. MNXR134798_c4
   H2O + MNXM1103344 + MNXM78362 → MNXM1 + MNXM11 + MNXM727785  (cytosol_4)
   Genes: HLX46_RS08185

33599. MNXR191197_c4
   2 MNXM1 + 2 MNXM1107908 → MNXM735438 + MNXM732620  (cytosol_4)
   Genes: HLX46_RS10385

33600. MNXR146541_c4
   MNXM732620 + MNXM741334 → 2 H2O + MNXM729079  (cytosol_4)
   Genes: HLX46_RS06815

33601. MNXR146530_c4
   MNXM1 + MNXM738702 + MNXM729079 → MNXM5 + MNXM741334  (cytosol_4)
   Genes: HLX46_RS02950

33602. MNXR191105_c4
   MNXM5 + MNXM1105856 → MNXM1 + MNXM738702 + MNXM1104491  (cytosol_4)
   Genes: HLX46_RS11960

33603. MNXR192434_c4_r
   MNXM1 + MNXM738702 + MNXM1104491 → MNXM5 + MNXM1105858  (cytosol_4)
   Genes: HLX46_RS11960

33604. MNXR195425_c4
   H2O + MNXM1105858 → MNXM9 + MNXM1137670  (cytosol_4)
   Genes: HLX46_RS08700

33605. MNXR148097_c4_r
   MNXM1137670 + MNXM736965 → MNXM1107192 + MNXM1106720  (cytosol_4)
   Genes: HLX46_RS01235 or HLX46_RS01175

33606. MNXR148097_c4
   MNXM1107192 + MNXM1106720 → MNXM1137670 + MNXM736965  (cytosol_4)
   Genes: HLX46_RS01235 or HLX46_RS01175

33607. MNXR132724_c4_r
   MNXM1137670 + MNXM1108176 → H2O + MNXM1104434  (cytosol_4)
   Genes: HLX46_RS05450

33608. MNXR132724_c4
   H2O + MNXM1104434 → MNXM1137670 + MNXM1108176  (cytosol_4)
   Genes: HLX46_RS05450

33609. MNXR192437_c4
   MNXM3 + MNXM1108176 → MNXM1 + MNXM40333 + MNXM1106067  (cytosol_4)
   Genes: HLX46_RS00420

33610. MNXR188730_c4
   MNXM1 + MNXM73 + MNXM1102191 → MNXM23 + MNXM1103718  (cytosol_4)
   Genes: HLX46_RS05375

33611. MNXR188539_c4
   H2O + MNXM1103718 → MNXM1 + MNXM9 + MNXM1102191  (cytosol_4)
   Genes: HLX46_RS01990 or HLX46_RS03925

33612. MNXR146330_c4
   MNXM1102191 + MNXM741333 → H2O + MNXM411 + MNXM729075  (cytosol_4)
   Genes: HLX46_RS02060 or (HLX46_RS02050 and HLX46_RS02060)

33613. MNXR97053_c4_r
   MNXM40333 + MNXM411 → MNXM3 + MNXM266  (cytosol_4)
   Genes: HLX46_RS08110

33614. MNXR97053_c4
   MNXM3 + MNXM266 → MNXM40333 + MNXM411  (cytosol_4)
   Genes: HLX46_RS08110

33615. MNXR146318_c4
   MNXM40333 + MNXM741333 → H2O + MNXM735047 + MNXM729075  (cytosol_4)
   Genes: HLX46_RS02060 or (HLX46_RS02050 and HLX46_RS02060)

33616. MNXR101940_c4
   MNXM3 + MNXM735047 → MNXM40333 + MNXM286  (cytosol_4)
   Genes: HLX46_RS03445

33617. MNXR95454_c4
   MNXM286 + MNXM432 → 2 MNXM735047  (cytosol_4)

33618. MNXR97145_c4
   MNXM1 + MNXM73 + MNXM735047 → MNXM23 + MNXM286  (cytosol_4)
   Genes: HLX46_RS05375

33619. MNXR145926_c4
   MNXM1 + MNXM23 + MNXM1024 → MNXM13 + MNXM730605  (cytosol_4)
   Genes: HLX46_RS08260

33620. MNXR189782_c4
   MNXM727276 + MNXM730605 → MNXM1104266 + MNXM1277  (cytosol_4)
   Genes: HLX46_RS00550

33621. MNXR188826_c4
   MNXM1104266 + MNXM737787 → MNXM727276 + MNXM418  (cytosol_4)
   Genes: HLX46_RS05625

33622. MNXR152864_c4
   MNXM1094289 + MNXM418 → MNXM26 + MNXM732925  (cytosol_4)
   Genes: HLX46_RS05620

33623. MNXR146921_c4
   MNXM26 + MNXM729261 → MNXM1 + MNXM1104266 + MNXM739621  (cytosol_4)
   Genes: HLX46_RS01185 and HLX46_RS01190

33624. MNXR152737_c4
   MNXM1104266 + MNXM1104300 → MNXM727276 + MNXM1104699  (cytosol_4)
   Genes: HLX46_RS01235 or HLX46_RS01175 or HLX46_RS11440

33625. MNXR188804_c4
   MNXM1 + MNXM738702 + MNXM1104699 → MNXM5 + MNXM4929  (cytosol_4)
   Genes: HLX46_RS04150

33626. MNXR162553_c4
   H2O + MNXM4929 → MNXM1 + MNXM727276 + MNXM1092447  (cytosol_4)
   Genes: HLX46_RS09360

33627. MNXR154393_c4
   MNXM3 + MNXM727276 + MNXM1092447 → MNXM11 + MNXM728294 + MNXM4929  (cytosol_4)

33628. MNXR188804_c4_r
   MNXM5 + MNXM4929 → MNXM1 + MNXM738702 + MNXM1104699  (cytosol_4)
   Genes: HLX46_RS04150

33629. MNXR152737_c4_r
   MNXM727276 + MNXM1104699 → MNXM1104266 + MNXM1104300  (cytosol_4)
   Genes: HLX46_RS01235 or HLX46_RS01175 or HLX46_RS11440

33630. MNXR145261_c4
   MNXM1104266 + MNXM353 → MNXM727276 + MNXM739517  (cytosol_4)
   Genes: HLX46_RS11110

33631. MNXR154394_c4
   MNXM3 + MNXM727276 + MNXM1092445 → MNXM11 + MNXM728294 + MNXM1092446  (cytosol_4)

33632. MNXR162554_c4
   H2O + MNXM1092446 → MNXM1 + MNXM727276 + MNXM1092445  (cytosol_4)
   Genes: HLX46_RS09360

33633. MNXR95958_c4
   MNXM1 + MNXM696 → H2O + MNXM13 + MNXM741664  (cytosol_4)
   Genes: HLX46_RS06835

33634. MNXR147040_c4
   MNXM735438 + MNXM741664 → H2O + MNXM13 + MNXM2073  (cytosol_4)

33635. MNXR152978_c4
   H2O + MNXM2073 → MNXM1 + MNXM729302 + MNXM737265  (cytosol_4)
   Genes: HLX46_RS06830

33636. MNXR189836_c4
   MNXM1 + MNXM73 + MNXM1104559 → MNXM23 + MNXM1103428  (cytosol_4)
   Genes: HLX46_RS05375

33637. MNXR189929_c4
   MNXM46 + MNXM1103428 → MNXM13 + MNXM73 + MNXM1104559  (cytosol_4)
   Genes: HLX46_RS07900

33638. MNXR116110_c4
   MNXM60 + MNXM73 → MNXM9 + MNXM46  (cytosol_4)
   Genes: HLX46_RS04510

33639. MNXR191988_c4
   H2O + MNXM1106156 + MNXM46 → MNXM1 + MNXM727276 + MNXM1108543  (cytosol_4)
   Genes: HLX46_RS09195

33640. MNXR191986_c4
   MNXM1108543 → H2O + MNXM1792  (cytosol_4)
   Genes: HLX46_RS09185

33641. MNXR145622_c4
   H2O + MNXM1792 → MNXM1104204  (cytosol_4)
   Genes: HLX46_RS01460 or HLX46_RS12930

33642. MNXR145548_c4
   MNXM1104204 → MNXM25 + MNXM23  (cytosol_4)
   Genes: HLX46_RS00820 or HLX46_RS09190

33643. MNXR145232_c4
   MNXM23 + MNXM821 → MNXM728765  (cytosol_4)
   Genes: HLX46_RS08790

33644. MNXR145232_c4_r
   MNXM728765 → MNXM23 + MNXM821  (cytosol_4)
   Genes: HLX46_RS08790

33645. MNXR153417_c4
   MNXM1 + MNXM23 + MNXM739946 → MNXM13 + MNXM622  (cytosol_4)
   Genes: HLX46_RS08660

33646. MNXR102439_c4
   MNXM8 + MNXM622 + MNXM759 → MNXM1 + 2 H2O + MNXM9 + MNXM13 + MNXM10 + MNXM454  (cytosol_4)
   Genes: HLX46_RS03495

33647. MNXR188816_c4_r
   MNXM1 + MNXM10 + MNXM20 + MNXM1106164 → H2O + MNXM8 + MNXM735171  (cytosol_4)
   Genes: HLX46_RS11120

33648. MNXR188816_c4
   H2O + MNXM8 + MNXM735171 → MNXM1 + MNXM10 + MNXM20 + MNXM1106164  (cytosol_4)
   Genes: HLX46_RS11120

33649. MNXR145654_c4_r
   MNXM1 + MNXM10 + MNXM729613 → MNXM8 + MNXM1104590  (cytosol_4)
   Genes: HLX46_RS09720 or HLX46_RS12035

33650. MNXR145654_c4
   MNXM8 + MNXM1104590 → MNXM1 + MNXM10 + MNXM729613  (cytosol_4)
   Genes: HLX46_RS09720 or HLX46_RS12035

33651. MNXR190916_c4_r
   MNXM1 + MNXM10 + MNXM281 → MNXM8 + MNXM1103936  (cytosol_4)
   Genes: HLX46_RS02095 or HLX46_RS04660 and HLX46_RS05260

33652. MNXR190914_c4_r
   MNXM5 + MNXM1103936 → MNXM1 + MNXM738702 + MNXM281  (cytosol_4)

33653. MNXR99877_c4
   MNXM1 + MNXM738702 + MNXM77 → MNXM5 + MNXM66  (cytosol_4)
   Genes: HLX46_RS11365

33654. MNXR100699_c4
   MNXM5 + MNXM736064 → 2 MNXM1 + MNXM738702 + MNXM848  (cytosol_4)
   Genes: HLX46_RS00945

33655. MNXR96347_c4
   2 MNXM1 + H2O + MNXM802 → MNXM729302 + MNXM13 + MNXM144  (cytosol_4)
   Genes: HLX46_RS09220

33656. MNXR100252_c4
   MNXM729302 + MNXM3 + MNXM88512 → MNXM1 + MNXM9 + MNXM40333 + MNXM88510  (cytosol_4)
   Genes: HLX46_RS00440 or HLX46_RS00500 or HLX46_RS05475 or HLX46_RS05495

33657. MNXR192572_c4
   MNXM1 + MNXM1105740 → MNXM13 + MNXM159  (cytosol_4)
   Genes: HLX46_RS09200

33658. MNXR109104_c4_r
   MNXM729302 + MNXM159 + MNXM1093360 → H2O + MNXM1676  (cytosol_4)
   Genes: HLX46_RS03340 or HLX46_RS11115

33659. MNXR109104_c4
   H2O + MNXM1676 → MNXM729302 + MNXM159 + MNXM1093360  (cytosol_4)
   Genes: HLX46_RS03340 or HLX46_RS11115

33660. MNXR104315_c4_r
   MNXM729302 + MNXM159 + MNXM732923 → H2O + MNXM731932  (cytosol_4)
   Genes: HLX46_RS03340 or HLX46_RS11115

33661. MNXR104315_c4
   H2O + MNXM731932 → MNXM729302 + MNXM159 + MNXM732923  (cytosol_4)
   Genes: HLX46_RS03340 or HLX46_RS11115

33662. MNXR152179_c4
   MNXM729302 + MNXM3 + MNXM739669 → MNXM1 + MNXM9 + MNXM40333 + MNXM88508  (cytosol_4)
   Genes: HLX46_RS00440 or HLX46_RS00500 or HLX46_RS05475 or HLX46_RS05495

33663. MNXR191945_c4
   MNXM1 + MNXM738702 + MNXM1108073 → MNXM5 + MNXM9 + MNXM739946  (cytosol_4)
   Genes: HLX46_RS02285 or HLX46_RS02285

33664. MNXR94839_c4
   H2O + MNXM5 + MNXM1401 → 2 MNXM1 + MNXM738702 + MNXM645  (cytosol_4)
   Genes: HLX46_RS00205 or HLX46_RS01905 or HLX46_RS03685 or HLX46_RS03775 or HLX46_RS08810 or HLX46_RS13285

33665. MNXR195431_c4
   MNXM1 + MNXM738702 + MNXM164 + MNXM735438 → H2O + MNXM5 + MNXM1137687  (cytosol_4)
   Genes: HLX46_RS13245

33666. MNXR195374_c4
   MNXM735438 + MNXM1137687 → 2 MNXM1 + MNXM1134  (cytosol_4)
   Genes: HLX46_RS07660

33667. MNXR97801_c4
   MNXM1 + MNXM738702 + MNXM730572 → MNXM5 + MNXM726122  (cytosol_4)
   Genes: HLX46_RS01300 or HLX46_RS04145

33668. MNXR108148_c4
   MNXM5 + MNXM732651 → MNXM1 + MNXM738702 + MNXM729361  (cytosol_4)
   Genes: HLX46_RS08980

33669. MNXR96117_c4
   MNXM1 + MNXM3 + MNXM432 → MNXM40333 + MNXM735047  (cytosol_4)
   Genes: HLX46_RS06190 or HLX46_RS14445

33670. MNXR146317_c4
   MNXM40333 + MNXM741334 → H2O + MNXM735047 + MNXM729079  (cytosol_4)
   Genes: HLX46_RS02050 and HLX46_RS02060

33671. MNXR148640_c4
   H2O + MNXM729079 + MNXM732587 → MNXM741334 + MNXM735705  (cytosol_4)
   Genes: HLX46_RS02050 and HLX46_RS02060

33672. MNXR148640_c4_r
   MNXM741334 + MNXM735705 → H2O + MNXM729079 + MNXM732587  (cytosol_4)
   Genes: HLX46_RS02050 and HLX46_RS02060

33673. MNXR145593_c4
   H2O + MNXM738804 + MNXM729079 → MNXM741334 + MNXM1106044  (cytosol_4)
   Genes: HLX46_RS10390

33674. MNXR145593_c4_r
   MNXM741334 + MNXM1106044 → H2O + MNXM738804 + MNXM729079  (cytosol_4)
   Genes: HLX46_RS10390

33675. MNXR150010_c4
   H2O + MNXM729079 + MNXM163551 → MNXM741334 + MNXM731288  (cytosol_4)
   Genes: HLX46_RS08640

33676. MNXR150010_c4_r
   MNXM741334 + MNXM731288 → H2O + MNXM729079 + MNXM163551  (cytosol_4)
   Genes: HLX46_RS08640

33677. MNXR145590_c4
   MNXM741334 + MNXM1106045 → H2O + MNXM729076 + MNXM738804  (cytosol_4)
   Genes: HLX46_RS01420 or HLX46_RS02945 or (HLX46_RS01420 and HLX46_RS10390) or (HLX46_RS02945 and HLX46_RS10390)

33678. MNXR188373_c4
   H2O + MNXM3 + MNXM738804 → MNXM11 + MNXM9 + MNXM1102072  (cytosol_4)
   Genes: HLX46_RS07710

33679. MNXR190555_c4
   MNXM1102072 → MNXM1 + MNXM1101977 + MNXM1128  (cytosol_4)
   Genes: HLX46_RS04815

33680. MNXR190555_c4_r
   MNXM1 + MNXM1101977 + MNXM1128 → MNXM1102072  (cytosol_4)
   Genes: HLX46_RS04815

33681. MNXR152975_c4
   MNXM1102072 + MNXM726864 → MNXM1140 + MNXM733832  (cytosol_4)
   Genes: HLX46_RS01935

33682. MNXR152975_c4_r
   MNXM1140 + MNXM733832 → MNXM1102072 + MNXM726864  (cytosol_4)
   Genes: HLX46_RS01935

33683. MNXR153385_c4
   MNXM1102072 + MNXM35431 → MNXM1 + MNXM1102167 + MNXM1106873  (cytosol_4)
   Genes: HLX46_RS08545

33684. MNXR107096_c4
   MNXM1 + MNXM738702 + MNXM735438 + MNXM737 → H2O + MNXM5 + MNXM1137687  (cytosol_4)
   Genes: HLX46_RS09120

33685. MNXR195380_c4_r
   MNXM1 + MNXM10 + MNXM1137687 → H2O + MNXM8 + MNXM2779  (cytosol_4)
   Genes: HLX46_RS03685

33686. MNXR195380_c4
   H2O + MNXM8 + MNXM2779 → MNXM1 + MNXM10 + MNXM1137687  (cytosol_4)
   Genes: HLX46_RS03685

33687. MNXR191943_c4_r
   MNXM1 + MNXM10 + MNXM1108073 → MNXM9 + MNXM8 + MNXM739946  (cytosol_4)
   Genes: HLX46_RS02285 or HLX46_RS11990

33688. MNXR191943_c4
   MNXM9 + MNXM8 + MNXM739946 → MNXM1 + MNXM10 + MNXM1108073  (cytosol_4)
   Genes: HLX46_RS02285 or HLX46_RS11990

33689. MNXR189677_c4_r
   MNXM1 + MNXM10 + MNXM1102164 → MNXM8 + MNXM1105941  (cytosol_4)
   Genes: HLX46_RS13860

33690. MNXR189677_c4
   MNXM8 + MNXM1105941 → MNXM1 + MNXM10 + MNXM1102164  (cytosol_4)
   Genes: HLX46_RS13860

33691. MNXR105209_c4_r
   2 MNXM1 + MNXM164 + MNXM10 → H2O + MNXM8 + MNXM577  (cytosol_4)
   Genes: HLX46_RS00205 or HLX46_RS01470 or HLX46_RS01905 or HLX46_RS03685 or HLX46_RS03735 or HLX46_RS03775 or HLX46_RS08810 or HLX46_RS11480 or HLX46_RS12755 or HLX46_RS13215 or HLX46_RS13285

33692. MNXR105209_c4
   H2O + MNXM8 + MNXM577 → 2 MNXM1 + MNXM164 + MNXM10  (cytosol_4)
   Genes: HLX46_RS00205 or HLX46_RS01470 or HLX46_RS01905 or HLX46_RS03685 or HLX46_RS03735 or HLX46_RS03775 or HLX46_RS08810 or HLX46_RS11480 or HLX46_RS12755 or HLX46_RS13215 or HLX46_RS13285

33693. MNXR96365_c4_r
   2 MNXM1 + MNXM10 + MNXM217 → H2O + MNXM8 + MNXM371  (cytosol_4)
   Genes: HLX46_RS00205 or HLX46_RS01470 or HLX46_RS01905 or HLX46_RS03685 or HLX46_RS03735 or HLX46_RS03775 or HLX46_RS08810 or HLX46_RS13215 or HLX46_RS13285

33694. MNXR96365_c4
   H2O + MNXM8 + MNXM371 → 2 MNXM1 + MNXM10 + MNXM217  (cytosol_4)
   Genes: HLX46_RS00205 or HLX46_RS01470 or HLX46_RS01905 or HLX46_RS03685 or HLX46_RS03735 or HLX46_RS03775 or HLX46_RS08810 or HLX46_RS13215 or HLX46_RS13285

33695. MNXR94902_c4_r
   MNXM1 + MNXM10 + MNXM244 → MNXM8 + MNXM872  (cytosol_4)
   Genes: HLX46_RS01205 or HLX46_RS13445

33696. MNXR94902_c4
   MNXM8 + MNXM872 → MNXM1 + MNXM10 + MNXM244  (cytosol_4)
   Genes: HLX46_RS01205 or HLX46_RS13445

33697. MNXR107157_c4_r
   MNXM1 + MNXM10 + MNXM461 → MNXM8 + MNXM740330  (cytosol_4)
   Genes: HLX46_RS03370 or HLX46_RS14420

33698. MNXR107157_c4
   MNXM8 + MNXM740330 → MNXM1 + MNXM10 + MNXM461  (cytosol_4)
   Genes: HLX46_RS03370 or HLX46_RS14420